Model Exported from COBRA Toolbox (hzauzqy/Exogenous-Nutrients): Starch and sucrose metabolism
Organism: Pseudomonas aeruginosa PAO1
4 reactions and 3 genes.
The model file names no subsystems; reactions are grouped by the subsystem or pathway that their identifiers have in BiGG, VMH, KEGG or MetaCyc, so a group may be only a fragment of its pathway.

- H2O + CELB → 2 D-Glucose in the cytosol. 1,4-beta-D-Glucan glucohydrolase (EC 3.2.1.21, 3.2.1.74), encoded by bglX [PA1726].
- H2O + TRHL ⇌ 2 D-Glucose in the cytosol. alpha,alpha-Trehalose glucohydrolase (EC 3.2.1.28), encoded by treA [PA2416].
- Maltose ⇌ TRHL in the cytosol. Maltose alpha-D-glucosylmutase (EC 5.4.99.16), encoded by PA2152.
- ATP + H+ + Glucose-1-phosphate ⇌ PPi + ADPglucose in the cytosol. ATP:alpha-D-glucose-1-phosphate adenyltransferase (EC 2.7.7.27), no gene assigned.